Glutamate metabolism in Streptococcus agalactiae CCUG 37740
Subsystem of AGORA2 Streptococcus agalactiae CCUG 37740, a genome-scale metabolic model of Streptococcus agalactiae CCUG 37740, version 2.01. It holds 6 reactions and 6 genes.

- D-Glutamate <=> L-glutamate in the cytosol. glutamate racemase (EC 5.1.1.3), encoded by 1105260.3.593.peg.
- 2-Oxoglutarate + L-alanine <=> L-glutamate + Pyruvate in the cytosol. L-Alanine Transaminase (EC 2.6.1.2), encoded by 1105260.3.1546.peg.
- ATP + L-glutamate + H+ <=> ADP + L-Glutamyl 1-phosphate in the cytosol. ATP:L-glutamate 1-phosphotransferase, encoded by SAG0063_RS114355 or QOR44_RS08600.
- ATP + L-glutamate + Ammonium => ADP + L-glutamine + H+ + phosphate in the cytosol. Glutamine Synthetase (EC 6.3.1.2), encoded by 1105260.3.1447_18.peg.
- L-glutamate + H2O + NADP+ <=> 2-Oxoglutarate + H+ + NADPH + Ammonium in the cytosol. glutamate dehydrogenase (NADP) (EC 1.4.1.4), encoded by 1105260.3.385_8.peg.
- 1-Pyrroline-5-carboxylate + 2 H2O + NAD+ => L-glutamate + H+ + NADH in the cytosol. 1-pyrroline-5-carboxylate dehydrogenase (EC 1.5.1.12), no gene assigned.